One subsystem of v4.1.2 (Halion1/dFBA-Y.lipo), a genome-scale metabolic model of Yarrowia lipolytica: 19 reactions and 11 genes.

reaction | equation | compartment | EC | gene rule | PMID
aldehyde dehydrogenase (acetaldehyde, NADP) | acetaldehyde + H2O + NADP(+) → acetate + 2 H+ + NADPH | cytoplasm | 1.2.1.4 | YALI0C03025g or YALI0D07942g or YALI0E00264g or YALI0F04444g | 15256563
aldehyde dehydrogenase (acetylaldehyde, NAD) | acetaldehyde + H2O + NAD → acetate + 2 H+ + NADH | mitochondrion | 1.2.1.5 | YALI0C03025g or YALI0D07942g or YALI0E00264g or YALI0F04444g | 15256563
aldehyde dehydrogenase (acetylaldehyde, NADP) | acetaldehyde + H2O + NADP(+) → acetate + 2 H+ + NADPH | mitochondrion | 1.2.1.5 | YALI0C03025g or YALI0D07942g or YALI0E00264g or YALI0F04444g | 15256563
aldehyde dehydrogenase (indole-3-acetaldehyde, NAD) | H2O + indol-3-ylacetaldehyde + NAD → 2 H+ + indole-3-acetate + NADH | mitochondrion | 1.2.1.5 | YALI0C03025g or YALI0D07942g or YALI0E00264g or YALI0F04444g | -
aldehyde dehydrogenase (indole-3-acetaldehyde, NADP) | H2O + indol-3-ylacetaldehyde + NADP(+) → 2 H+ + indole-3-acetate + NADPH | cytoplasm | 1.2.1.4 | YALI0C03025g or YALI0D07942g or YALI0E00264g or YALI0F04444g | -
aldehyde dehydrogenase (indole-3-acetaldehyde, NADP) | H2O + indol-3-ylacetaldehyde + NADP(+) → 2 H+ + indole-3-acetate + NADPH | mitochondrion | 1.2.1.5 | YALI0C03025g or YALI0D07942g or YALI0E00264g or YALI0F04444g | 9675847
aldehyde dehydrogenase (phenylacetaldehyde, NAD) | H2O + NAD + phenylacetaldehyde → 2 H+ + NADH + phenylacetic acid | cytoplasm | 1.2.1.3 | YALI0C03025g or YALI0D07942g or YALI0E00264g or YALI0F04444g | 8801420
Aminobutyraldehyde dehydrogenase | 4-aminobutanal + H2O + NAD → gamma-aminobutyrate + 2 H+ + NADH | mitochondrion | 1.2.1.5 | YALI0C03025g or YALI0D07942g or YALI0E00264g or YALI0F04444g | -
poylamine oxidase | H2O + oxygen + N(1)-acetylspermine → hydrogen peroxide + 3-aminopropanal + N(1)-acetylspermidine | cytoplasm | 1.5.3.17 | YALI0B23430g | 12670477
polyamine oxidase | H2O + oxygen + N(1)-acetylspermidine → hydrogen peroxide + 3-aminopropanal + N-acetylputrescine | cytoplasm | 1.5.3.17 | YALI0B23430g | 12670477
aldehyde dehydrogenase (3-aminopropanal, NAD) | H2O + NAD + 3-aminopropanal → beta-alanine + 2 H+ + NADH | cytoplasm | 1.2.1.3 | YALI0C03025g or YALI0D07942g or YALI0E00264g or YALI0F04444g | 12586697
pantothenate synthase | (R)-pantoate + ATP + beta-alanine → (R)-pantothenate + AMP + diphosphate + H+ | cytoplasm | 6.3.2.1 | YALI0B06006g | -
spermidine synthase | putrescine + S-adenosylmethioninamine → 5'-S-methyl-5'-thioadenosine + H+ + spermidine | cytoplasm | 2.5.1.16 | YALI0E04763g or YALI0E33143g | -
spermine synthase | S-adenosylmethioninamine + spermidine → 5'-S-methyl-5'-thioadenosine + H+ + spermine | cytoplasm | 2.5.1.22 | YALI0E04763g or YALI0E33143g | -
poylamine oxidase | H2O + oxygen + spermine → hydrogen peroxide + spermidine + 3-aminopropanal | cytoplasm | 1.5.3.17 | YALI0B23430g | 12670477
acetaldehyde dehydrogenase | acetaldehyde + H2O + NAD → acetate + H+ + NADH | cytoplasm | 1.2.1.3 | YALI0C03025g or YALI0D07942g or YALI0E00264g or YALI0F04444g | -
L-aspartate 1-carboxy-lyase (beta-alanine-forming) | H+ + L-aspartate → beta-alanine + CO2 | cytoplasm | 4.1.1.15 | YALI0F08415g or YALI0C16753g | -
4-aminobutyrate transaminase | 2-oxoglutarate + gamma-aminobutyrate → L-glutamate + succinic semialdehyde | cytoplasm | 2.6.1.19 | YALI0E18238g | 10590462
glutamate decarboxylase | H+ + L-glutamate → CO2 + gamma-aminobutyrate | cytoplasm | 4.1.1.15 | YALI0F08415g | 11031268

Subsystem: beta-Alanine metabolism